Reactions with no subsystem in Clostridioides difficile R20291 (part 1 of 2)
Subsystem of Clostridium difficile R20291 (csbl/Jenior_CdifficileGENRE_2021), a genome-scale metabolic model of Clostridioides difficile R20291. It holds 275 reactions and 134 genes.

reaction | equation | compartment | EC | gene rule | PMID
N-Acyl-L-aspartate amidohydrolase | H2O + N-Acyl-L-aspartate <=> L-Aspartate + Carboxylic acid | cytosol | 3.5.1.15 | 645463.3.peg.1323 | -
Protein biosynthesis | H2O + 20 ATP + 0.5 L-Glutamate + 0.5 Glycine + 0.5 L-Alanine + 0.5 L-Lysine + 0.5 L-Aspartate + 0.25 L-Arginine + 0.25 L-Glutamine + 0.5 L-Serine + 0.25 L-Methionine + 0.05 L-Tryptophan + 0.5 L-Phenylalanine + 0.25 L-Tyrosine + 0.05 L-Cysteine + 0.5 L-Leucine + 0.05 L-Histidine + 0.25 L-Proline + 0.5 L-Asparagine + 0.5 L-Valine + 0.5 L-Threonine + 0.5 L-Isoleucine => 20 ADP + 20 Phosphate + Protein biosynthesis | cytosol | - | - | -
Biomass Reaction | 0.2 Cell Wall polymer + 0.2 Cofactor Pool + 20 H2O + 20 ATP + 0.05 Lipid + 0.4 Protein biosynthesis + 0.05 DNA replication + 0.15 RNA transcription => 20 ADP + 20 Phosphate + Biomass | cytosol | - | - | -
Aspartate oxidase | FAD + L-Aspartate <=> FADH2 + Iminoaspartate | cytosol | - | - | -
citrate hydroxymutase | Citrate <=> Isocitrate | cytosol | 4.2.1.3 | 645463.3.peg.822 | -
[Acyl-carrier-protein] acetyltransferase | CoA + Myristoyl-ACP <=> Myristoyl-CoA + ACP | cytosol | - | 645463.3.peg.1086 | -
stearyl-ACP:[acyl-carrier-protein] transferase | CoA + H+ + Octodecanoyl-ACP <=> strcoa + ACP | cytosol | 2.3.1.3 | 645463.3.peg.1086 | -
13-methyl-tetra-decanoyl-ACP:[acyl-carrier-protein] transferase | CoA + 2 H+ + 13-methyl-tetra-decanoyl-ACP <=> fa3coa + ACP | cytosol | 2.3.1.0 | 645463.3.peg.1086 | -
2-methylbutanoyl-CoA:[acyl-carrier-protein] transferase | 2-Methylbutyryl-CoA + ACP <=> CoA + H+ + 2-methylbutyryl-ACP | cytosol | 2.3.1.0 | 645463.3.peg.1086 | -
4-methyl-3-oxo-hexanoyl-ACP:malonyl-[acyl-carrier-protein] C-acyltransferase (decarboxylating) | Malonyl-acyl-carrierprotein- + 2-methylbutyryl-ACP => CO2 + ACP + 4-methyl-3-oxo-hexanoyl-ACP | cytosol | 2.3.1.0 | 645463.3.peg.1084 and 645463.3.peg.1089 | -
2-methylpropionyl-CoA:[acyl-carrier-protein] transferase | Isobutyryl-CoA + ACP <=> CoA + H+ + isobutyryl-ACP | cytosol | 2.3.1.0 | 645463.3.peg.1086 | -
2-methylpropionyl-ACP:malonyl-[acyl-carrier-protein] C-acyltransferase (decarboxylating) | Malonyl-acyl-carrierprotein- + isobutyryl-ACP => CO2 + ACP + 4-methyl-3-oxo-pentanoyl-ACP | cytosol | 2.3.1.0 | 645463.3.peg.1084 and 645463.3.peg.1089 | -
14-methyl-hexa-decanoyl-ACP:[acyl-carrier-protein] transferase | CoA + 2 H+ + 14-methyl-hexa-decanoyl-ACP <=> fa12coa + ACP | cytosol | 2.3.1.0 | 645463.3.peg.1086 | -
12-methyl-tetra-decanoyl-ACP:[acyl-carrier-protein] transferase | CoA + 2 H+ + 12-methyl-tetra-decanoyl-ACP <=> fa4coa + ACP | cytosol | 2.3.1.0 | 645463.3.peg.1086 | -
12-methyl-tridecanoyl-ACP:[acyl-carrier-protein] transferase | CoA + 2 H+ + 12-methyl-tridecanoyl-ACP <=> fa1coa + ACP | cytosol | 2.3.1.0 | 645463.3.peg.1086 | -
15-methyl-hexa-decanoyl-ACP:[acyl-carrier-protein] transferase | CoA + 2 H+ + 15-methyl-hexa-decanoyl-ACP <=> fa11coa + ACP | cytosol | 2.3.1.0 | 645463.3.peg.1086 | -
14-methyl-pentadecanoyl-ACP:[acyl-carrier-protein] transferase | CoA + 2 H+ + 14-methyl-pentadecanoyl-ACP <=> fa6coa + ACP | cytosol | 2.3.1.0 | 645463.3.peg.1086 | -
3-methylbutanoyl-CoA:[acyl-carrier-protein] transferase | Isovaleryl-CoA + ACP <=> CoA + H+ + isovaleryl-ACP | cytosol | 2.3.1.0 | 645463.3.peg.1086 | -
3-methylbutanoyl-ACP:malonyl-[acyl-carrier-protein] C-acyltransferase (decarboxylating) | Malonyl-acyl-carrierprotein- + isovaleryl-ACP => CO2 + ACP + 5-methyl-3-oxo-hexanoyl-ACP | cytosol | 2.3.1.0 | 645463.3.peg.1084 and 645463.3.peg.1089 | -
7-methyl-octanoyl-ACP:malonyl-[acyl-carrier-protein] C-acyltransferase (decarboxylating) | Malonyl-acyl-carrierprotein- + 7-methyl-octanoyl-ACP => CO2 + ACP + 9-methyl-3-oxo-decanoyl-ACP | cytosol | 2.3.1.0 | 645463.3.peg.1084 and 645463.3.peg.1089 | -
6-methyl-octanoyl-ACP:malonyl-[acyl-carrier-protein] C-acyltransferase (decarboxylating) | Malonyl-acyl-carrierprotein- + 6-methyl-octanoyl-ACP => CO2 + ACP + 8-methyl-3-oxo-decanoyl-ACP | cytosol | 2.3.1.0 | 645463.3.peg.1084 and 645463.3.peg.1089 | -
Lysophospholipase L1 (2-acylglycerophosphoethanolamine, n-C16:1) (periplasm) | H2O + 1-Acyl-sn-glycero-3-phosphoethanolamine hexadec-9-enoyl <=> H+ + Glycerophosphoethanolamine + hexadecenoate | cytosol | 3.1.1.5 | - | -
Lysophospholipase L2 (2-acylglycerophosphoethanolamine, n-C12:0) | H2O + 2-Acyl-sn-glycero-3-phosphoethanolamine dodecanoyl <=> H+ + Glycerophosphoethanolamine + ddca | cytosol | 3.1.1.5 | - | -
Lysophospholipase L1 (2-acylglycerophosphoethanolamine, n-C18:1) (periplasm) | H2O + L-2-Lysophosphatidylethanolamine <=> H+ + Glycerophosphoethanolamine + octadecenoate | cytosol | 3.1.1.5 | - | -
Lysophospholipase L2 (2-acylglycerophosphoethanolamine, n-C16:0) | H2O + 2-Acyl-sn-glycero-3-phosphoethanolamine (n-C16:0) <=> H+ + Palmitate + Glycerophosphoethanolamine | cytosol | 3.1.1.5 | - | -
Lysophospholipase L1 (2-acylglycerophosphotidate, n-C16:0) (periplasm) | H2O + 1-hexadecanoyl-sn-glycerol 3-phosphate <=> 2 H+ + Glycerol-3-phosphate + Palmitate | cytosol | 3.1.1.5 | - | -
isopentadecanoyl-CDPdiacylglycerol:sn-glycerol-3-phosphate 3-phosphatidyltransferase | Glycerol-3-phosphate + CDP-1,2-diisopentadecanoylglycerol <=> CMP + Diisopentadecanoylphosphatidylglycerophosphate | cytosol | 2.7.8.5 | 645463.3.peg.1245 | -
Lysophospholipase L2 (2-acylglycerophosphotidate, n-C12:0) | H2O + 2-dodecanoyl-sn-glycerol 3-phosphate <=> 2 H+ + Glycerol-3-phosphate + ddca | cytosol | 3.1.1.5 | - | -
Lysophospholipase L1 (2-acylglycerophosphotidate, n-C12:0) (periplasm) | H2O + 1-dodecanoyl-sn-glycerol 3-phosphate <=> H+ + Glycerol-3-phosphate + ddca | cytosol | 3.1.1.5 | - | -
Lysophospholipase L2 (2-acylglycerophosphotidate, n-C18:1) | H2O + 2-octadec-11-enoyl-sn-glycerol 3-phosphate <=> 2 H+ + Glycerol-3-phosphate + octadecenoate | cytosol | 3.1.1.5 | - | -
Glycerophosphodiester phosphodiesterase (Glycerophosphoglycerol) | H2O + Glycerophosphoglycerol <=> H+ + Glycerol-3-phosphate + Glycerol | cytosol | 3.1.4.46 | 645463.3.peg.1324 or 645463.3.peg.1667 | -
Lysophospholipase L1 (2-acylglycerophosphotidate, n-C18:1) (periplasm) | H2O + 1-octadec-11-enoyl-sn-glycerol 3-phosphate <=> 2 H+ + Glycerol-3-phosphate + octadecenoate | cytosol | 3.1.1.5 | - | -
anteisopentadecanoyl-CDPdiacylglycerol:sn-glycerol-3-phosphate 3-phosphatidyltransferase | Glycerol-3-phosphate + CDP-1,2-dianteisopentadecanoylglycerol <=> CMP + Dianteisopentadecanoylphosphatidylglycerophosphate | cytosol | 2.7.8.5 | 645463.3.peg.1245 | -
Phosphatidylglycerol synthase (n-C16:0) | Glycerol-3-phosphate + CDP-1,2-dihexadecanoylglycerol <=> CMP + Phosphatidylglycerophosphate dihexadecanoyl | cytosol | 2.7.8.5 | 645463.3.peg.1245 | -
Lipid composition | 0.005 Phosphatidylglycerol dioctadecanoyl + 0.005 Phosphatidylglycerophosphate ditetradecanoyl + 0.005 Phosphatidylglycerophosphate dihexadecanoyl + 0.005 Diglucosyl-1,2 dipalmitoylglycerol + 0.005 Diglucosyl-1,2 dimyristoylglycerol + 0.005 Monoglucosyl-1,2 dipalmitoylglycerol + 0.005 Monoglucosyl-1,2 dimyristoylglycerol => Lipid | cytosol | - | - | -
Phosphatidylglycerol synthase (n-C18:1) | Glycerol-3-phosphate + CDP-1,2-dioctadec-11-enoylglycerol <=> CMP + Phosphatidylglycerophosphate dioctadec-11-enoyl | cytosol | 2.7.8.5 | 645463.3.peg.1245 | -
Lysophospholipase L2 (2-acylglycerophosphotidate, n-C18:0) | H2O + 2-octadecanoyl-sn-glycerol 3-phosphate <=> 2 H+ + Glycerol-3-phosphate + ocdca | cytosol | 3.1.1.5 | - | -
Lysophospholipase L1 (2-acylglycerophosphotidate, n-C18:0) (periplasm) | H2O + 1-octadecanoyl-sn-glycerol 3-phosphate <=> H+ + Glycerol-3-phosphate + ocdca | cytosol | 3.1.1.5 | - | -
isohexadecanoyl-CDPdiacylglycerol:sn-glycerol-3-phosphate 3-phosphatidyltransferase | Glycerol-3-phosphate + CDP-1,2-diisohexadecanoylglycerol <=> CMP + Diisohexadecanoylphosphatidylglycerophosphate | cytosol | 2.7.8.5 | 645463.3.peg.1245 | -
Lysophospholipase L2 (2-acylglycerophosphotidate, n-C16:1) | H2O + 2-hexadec-9-enoyl-sn-glycerol 3-phosphate <=> 2 H+ + Glycerol-3-phosphate + hexadecenoate | cytosol | 3.1.1.5 | - | -
Phosphatidylglycerol synthase (n-C18:0) | Glycerol-3-phosphate + CDP-1,2-dioctadecanoylglycerol <=> CMP + Phosphatidylglycerophosphate dioctadecanoyl | cytosol | 2.7.8.5 | 645463.3.peg.1245 | -
Lysophospholipase L2 (2-acylglycerophosphotidate, n-C16:0) | H2O + 2-hexadecanoyl-sn-glycerol 3-phosphate <=> 2 H+ + Glycerol-3-phosphate + Palmitate | cytosol | 3.1.1.5 | - | -
Phosphatidylglycerol synthase (n-C14:1) | Glycerol-3-phosphate + CDP-1,2-ditetradec-7-enoylglycerol <=> CMP + Phosphatidylglycerophosphate ditetradec-7-enoyl | cytosol | 2.7.8.5 | 645463.3.peg.1245 | -
Lysophospholipase L2 (2-acylglycerophosphotidate, n-C14:0) | H2O + 2-tetradecanoyl-sn-glycerol 3-phosphate <=> 2 H+ + Glycerol-3-phosphate + Myristic acid | cytosol | 3.1.1.5 | - | -
anteisoheptadecanoyl-CDPdiacylglycerol:sn-glycerol-3-phosphate 3-phosphatidyltransferase | Glycerol-3-phosphate + CDP-1,2-dianteisoheptadecanoylglycerol <=> CMP + Dianteisoheptadecanoylphosphatidylglycerophosphate | cytosol | 2.7.8.5 | 645463.3.peg.1245 | -
Phosphatidylglycerol synthase (n-C14:0) | Glycerol-3-phosphate + CDP-1,2-ditetradecanoylglycerol <=> CMP + Phosphatidylglycerophosphate ditetradecanoyl | cytosol | 2.7.8.5 | 645463.3.peg.1245 | -
isoheptadecanoyl-CDPdiacylglycerol:sn-glycerol-3-phosphate 3-phosphatidyltransferase | Glycerol-3-phosphate + CDP-1,2-diisoheptadecanoylglycerol <=> CMP + Diisoheptadecanoylphosphatidylglycerophosphate | cytosol | 2.7.8.5 | 645463.3.peg.1245 | -
Lysophospholipase L1 (2-acylglycerophosphotidate, n-C16:1) (periplasm) | H2O + 1-hexadec-9-enoyl-sn-glycerol 3-phosphate <=> 2 H+ + Glycerol-3-phosphate + hexadecenoate | cytosol | 3.1.1.5 | - | -
isotetradecanoyl-CDPdiacylglycerol:sn-glycerol-3-phosphate 3-phosphatidyltransferase | Glycerol-3-phosphate + CDP-1,2-diisotetradecanoylglycerol <=> CMP + Diisotetradecanoylphosphatidylglycerophosphate | cytosol | 2.7.8.5 | 645463.3.peg.1245 | -
Lysophospholipase L1 (2-acylglycerophosphotidate, n-C14:0) (periplasm) | H2O + 1-tetradecanoyl-sn-glycerol 3-phosphate <=> H+ + Glycerol-3-phosphate + Myristic acid | cytosol | 3.1.1.5 | - | -
Phosphatidylglycerol synthase (n-C12:0) | Glycerol-3-phosphate + CDP-1,2-didodecanoylglycerol <=> CMP + Phosphatidylglycerophosphate didodecanoyl | cytosol | 2.7.8.5 | 645463.3.peg.1245 | -
Phosphatidylglycerol synthase (n-C16:1) | Glycerol-3-phosphate + CDP-1,2-dihexadec-9-enoylglycerol <=> CMP + Phosphatidylglycerophosphate dihexadec-9-enoyl | cytosol | 2.7.8.5 | 645463.3.peg.1245 | -
Lysophospholipase L2 (2-acylglycerophosphoethanolamine, n-C14:0) | H2O + 2-Acyl-sn-glycero-3-phosphoethanolamine tetradecanoyl <=> H+ + Glycerophosphoethanolamine + Myristic acid | cytosol | 3.1.1.5 | - | -
Lysophospholipase L2 (2-acylglycerophosphoethanolamine, n-C18:1) | H2O + 2-Acyl-sn-glycero-3-phosphoethanolamine octadec-11-enoyl <=> H+ + Glycerophosphoethanolamine + octadecenoate | cytosol | 3.1.1.5 | - | -
Lysophospholipase L2 (2-acylglycerophosphoethanolamine, n-C18:0) | H2O + 2-Acyl-sn-glycero-3-phosphoethanolamine (n-C18:0) <=> H+ + Glycerophosphoethanolamine + ocdca | cytosol | 3.1.1.5 | - | -
Lysophospholipase L1 (2-acylglycerophosphoethanolamine, n-C14:0) (periplasm) | H2O + 1-Acyl-sn-glycero-3-phosphoethanolamine tetradecanoyl <=> H+ + Glycerophosphoethanolamine + Myristic acid | cytosol | 3.1.1.5 | - | -
Lysophospholipase L1 (2-acylglycerophosphoethanolamine, n-C12:0) (periplasm) | H2O + 1-Acyl-sn-glycero-3-phosphoethanolamine dodecanoyl <=> H+ + Glycerophosphoethanolamine + ddca | cytosol | 3.1.1.5 | - | -
Lysophospholipase L1 (2-acylglycerophosphoethanolamine, n-C16:0) (periplasm) | H2O + 1-Acyl-sn-glycero-3-phosphoethanolamine hexadecanoyl <=> H+ + Palmitate + Glycerophosphoethanolamine | cytosol | 3.1.1.5 | - | -
Lysophospholipase L1 (2-acylglycerophosphoglycerol, n-C16:0) (periplasm) | H2O + 1-Acyl-sn-glycero-3-phosphoglycerol hexadecanoyl <=> H+ + Palmitate + Glycerophosphoglycerol | cytosol | 3.1.1.5 | - | -
Lysophospholipase L2 (2-acylglycerophosphoglycerol, n-C16:0) | H2O + 2-Acyl-sn-glycero-3-phosphoglycerol hexadecanoyl <=> H+ + Palmitate + Glycerophosphoglycerol | cytosol | 3.1.1.5 | - | -
Phospholipase A2 (phosphatidate, n-C16:0) (periplasm) | H2O + 1,2-dihexadecanoyl-sn-glycerol 3-phosphate <=> H+ + Palmitate + 1-hexadecanoyl-sn-glycerol 3-phosphate | cytosol | 3.1.1.4 | - | -
fatty acid synthase (n-C18:0) | 2 NADPH + 3 H+ + Malonyl-CoA + Palmitate <=> H2O + 2 NADP + CoA + CO2 + ocdca | cytosol | - | - | -
Lysophospholipase L1 (2-acylglycerophosphoglycerol, n-C18:0) (periplasm) | H2O + 1-Acyl-sn-glycero-3-phosphoglycerol octadecanoyl <=> H+ + ocdca + Glycerophosphoglycerol | cytosol | 3.1.1.5 | - | -
Lysophospholipase L2 (2-acylglycerophosphoglycerol, n-C18:0) | H2O + 2-Acyl-sn-glycero-3-phosphoglycerol octadecanoyl <=> H+ + ocdca + Glycerophosphoglycerol | cytosol | 3.1.1.5 | - | -
Phospholipase A1 (phosphatidylglycerol, n-C18:0) (periplasm) | H2O + Phosphatidylglycerol dioctadecanoyl <=> H+ + ocdca + 2-Acyl-sn-glycero-3-phosphoglycerol octadecanoyl | cytosol | 3.1.1.32 | - | -
Phospholipase A2 (phosphatidylglycerol, n-C18:0) (periplasm) | H2O + Phosphatidylglycerol dioctadecanoyl <=> H+ + ocdca + 1-Acyl-sn-glycero-3-phosphoglycerol octadecanoyl | cytosol | 3.1.1.4 | - | -
Lysophospholipase L1 (2-acylglycerophosphoglycerol, n-C16:1) (periplasm) | H2O + 1-Acyl-sn-glycero-3-phosphoglycerol hexadec-9-enoyl <=> H+ + Glycerophosphoglycerol + hexadecenoate | cytosol | 3.1.1.5 | - | -
Lysophospholipase L2 (2-acylglycerophosphoglycerol, n-C12:0) | H2O + 2-Acyl-sn-glycero-3-phosphoglycerol dodecanoyl <=> H+ + ddca + Glycerophosphoglycerol | cytosol | 3.1.1.5 | - | -
Lysophospholipase L1 (2-acylglycerophosphoglycerol, n-C12:0) (periplasm) | H2O + 1-Acyl-sn-glycero-3-phosphoglycerol dodecanoyl <=> H+ + ddca + Glycerophosphoglycerol | cytosol | 3.1.1.5 | - | -
Lysophospholipase L1 (2-acylglycerophosphoglycerol, n-C14:1) (periplasm) | H2O + 1-Acyl-sn-glycero-3-phosphoglycerol tetradec-7-enoyl <=> H+ + Glycerophosphoglycerol + tetradecenoate | cytosol | 3.1.1.5 | - | -
Lysophospholipase L2 (2-acylglycerophosphoglycerol, n-C14:0) | H2O + 2-Acyl-sn-glycero-3-phosphoglycerol tetradecanoyl <=> H+ + Glycerophosphoglycerol + Myristic acid | cytosol | 3.1.1.5 | - | -
Lysophospholipase L2 (2-acylglycerophosphoglycerol, n-C18:1) | H2O + 2-Acyl-sn-glycero-3-phosphoglycerol octadec-11-enoyl <=> H+ + Glycerophosphoglycerol + octadecenoate | cytosol | 3.1.1.5 | - | -
Lysophospholipase L1 (2-acylglycerophosphoglycerol, n-C14:0) (periplasm) | H2O + 1-Acyl-sn-glycero-3-phosphoglycerol tetradecanoyl <=> H+ + Glycerophosphoglycerol + Myristic acid | cytosol | 3.1.1.5 | - | -
Lysophospholipase L1 (2-acylglycerophosphoglycerol, n-C18:1) (periplasm) | H2O + 1-Acyl-sn-glycero-3-phosphoglycerol octadec-11-enoyl <=> H+ + Glycerophosphoglycerol + octadecenoate | cytosol | 3.1.1.5 | - | -
Lysophospholipase L2 (2-acylglycerophosphoglycerol, n-C16:1) | H2O + 2-Acyl-sn-glycero-3-phosphoglycerol hexadec-9-enoyl <=> H+ + Glycerophosphoglycerol + hexadecenoate | cytosol | 3.1.1.5 | - | -
fatty-acid--CoA ligase (hexadecenoate), peroxisomal | ATP + CoA + hexadecenoate => PPi + AMP + Hexadecenoyl-CoA | cytosol | - | 645463.3.peg.2969 | -
Lysophospholipase L2 (2-acylglycerophosphoethanolamine, n-C16:1) | H2O + 2-Acyl-sn-glycero-3-phosphoethanolamine hexadec-9-enoyl <=> H+ + Glycerophosphoethanolamine + hexadecenoate | cytosol | 3.1.1.5 | - | -
Lysophospholipase L1 (2-acylglycerophosphoethanolamine, n-C14:1) (periplasm) | H2O + 1-Acyl-sn-glycero-3-phosphoethanolamine tetradec-7-enoyl <=> H+ + Glycerophosphoethanolamine + tetradecenoate | cytosol | 3.1.1.5 | - | -
Fatty acid oxidation (n-C16:1) | 7 H2O + ATP + 7 NAD + 8 CoA + 6 FAD + hexadecenoate => 7 NADH + PPi + AMP + 8 Acetyl-CoA + 2 H+ + 6 FADH2 | cytosol | - | - | -
pyruvate ferredoxin oxidoreductase | CO2 + Acetyl-CoA + H+ + Reducedferredoxin <=> CoA + Pyruvate + Oxidizedferredoxin | cytosol | 1.2.7.1 | 645463.3.peg.2729 | -
2-Acetolactate pyruvate-lyase (carboxylating) | TPP + ALCTT <=> Pyruvate + 2-Hydroxyethyl-ThPP | cytosol | 2.2.1.6 | 645463.3.peg.1494 | -
(S)-2-Aceto-2-hydroxybutanoate pyruvate-lyase (carboxylating) | 2-Oxobutyrate + 2-Hydroxyethyl-ThPP <=> TPP + 2-Aceto-2-hydroxybutanoate | cytosol | 2.2.1.6 | 645463.3.peg.1494 | -
sulphite reductase | 3 H2O + H2S + 3 Oxidizedferredoxin <=> 6 H+ + Sulfite + 3 Reducedferredoxin | cytosol | 1.8.7.1 | 645463.3.peg.2478 | -
2-oxoisovalerate ferredoxin reductase | CoA + 3-Methyl-2-oxobutanoate + 2 Oxidizedferredoxin => CO2 + H+ + Isobutyryl-CoA + 2 Reducedferredoxin | cytosol | - | 645463.3.peg.2253 and 645463.3.peg.2254 | -
Phosphate butyryltransferase | ADP + Phosphate + H+ + Isobutyryl-CoA => ATP + CoA + Isobutyrate | cytosol | - | 645463.3.peg.125 | -
indolepyruvate ferredoxin oxidoreductase (hydroxyphenylpyvurate) | CoA + p-hydroxyphenylpyruvate + 2 Oxidizedferredoxin => CO2 + 4-Hydroxyphenylacetyl-CoA + 2 Reducedferredoxin | cytosol | - | 645463.3.peg.2253 and 645463.3.peg.2254 | -
Phosphate butyryltransferase | ADP + Phosphate + 4-Hydroxyphenylacetyl-CoA => ATP + CoA + 4-Hydroxyphenylacetate | cytosol | - | 645463.3.peg.125 | -
indolepyruvate ferredoxin oxidoreductase (phenylpyvurate) | CoA + Phenylpyruvate + 2 Oxidizedferredoxin => CO2 + H+ + Phenylacetyl-CoA + 2 Reducedferredoxin | cytosol | - | 645463.3.peg.2417 | -
Phosphate butyryltransferase | ADP + Phosphate + H+ + Phenylacetyl-CoA => ATP + CoA + PACT | cytosol | - | 645463.3.peg.125 | -
Acetyl-CoA:carbon-dioxide ligase (ADP-forming) | Acetyl-CoA + Carboxybiotin-carboxyl-carrier protein => Malonyl-CoA + Holo-[carboxylase] | cytosol | 6.4.1.2 | 645463.3.peg.1988 and 645463.3.peg.1989 | -
b-ketoacyl synthetase (n-C18:1) | 15 NADPH + Acetyl-CoA + 22 H+ + 8 Malonyl-CoA <=> 7 H2O + 15 NADP + 9 CoA + 8 CO2 + octadecenoate | cytosol | - | - | -
fatty-acid--CoA ligase (octadecenoate) | ATP + CoA + octadecenoate => PPi + AMP + Octadecenoyl-CoA | cytosol | - | 645463.3.peg.2969 | -
b-ketoacyl synthetase (palmitate, n-C16:0) | 14 NADPH + Acetyl-CoA + 20 H+ + 7 Malonyl-CoA <=> 6 H2O + 14 NADP + 8 CoA + 7 CO2 + Palmitate | cytosol | - | - | -
Phospholipase A1 (phosphatidate, n-C16:0) (periplasm) | H2O + 1,2-dihexadecanoyl-sn-glycerol 3-phosphate <=> H+ + Palmitate + 2-hexadecanoyl-sn-glycerol 3-phosphate | cytosol | 3.1.1.32 | - | -
b-ketoacyl synthetase (n-C16:1) | 13 NADPH + Acetyl-CoA + 19 H+ + 7 Malonyl-CoA <=> 6 H2O + 13 NADP + 8 CoA + 7 CO2 + hexadecenoate | cytosol | - | - | -
b-ketoacyl synthetase (n-C14:0) | 12 NADPH + Acetyl-CoA + 17 H+ + 6 Malonyl-CoA <=> 5 H2O + 12 NADP + 7 CoA + 6 CO2 + Myristic acid | cytosol | - | - | -
Phospholipase A2 (phosphatidate, n-C14:0) (periplasm) | H2O + 1,2-ditetradecanoyl-sn-glycerol 3-phosphate <=> 2 H+ + Myristic acid + 1-tetradecanoyl-sn-glycerol 3-phosphate | cytosol | 3.1.1.4 | - | -
Phospholipase A1 (phosphatidate, n-C14:0) (periplasm) | H2O + 1,2-ditetradecanoyl-sn-glycerol 3-phosphate <=> H+ + Myristic acid + 2-tetradecanoyl-sn-glycerol 3-phosphate | cytosol | 3.1.1.32 | - | -
biotin-carboxyl-carrier-protein:carbon-dioxide ligase (ADP-forming) | ATP + H2CO3 + Holo-[carboxylase] => ADP + Phosphate + H+ + Carboxybiotin-carboxyl-carrier protein | cytosol | 6.3.4.14 | 645463.3.peg.1990 and 645463.3.peg.1991 and 645463.3.peg.3601 | -
Acetyl-CoA:maltose O-acetyltransferase | Acetyl-CoA + Maltose => CoA + Acetyl-maltose | cytosol | 2.3.1.79 | 645463.3.peg.861 | -
Cofactor Pool | 0.005 ATP + 0.005 NAD + 0.005 NADH + 0.005 NADPH + 0.005 NADP + 0.005 ADP + 0.5 Phosphate + 0.0005 CoA + 0.005 PPi + 0.0005 FAD + 0.005 Acetyl-CoA + 0.005 Mn2+ + 0.005 GDP + 0.005 GTP + 0.005 Ca2+ + 0.005 Cl- + 0.005 BIOT + 0.005 Nicotinamide + 0.005 Co2+ + 0.005 K+ + 0.005 Riboflavin + 0.005 Mg + 0.005 Pyridoxol + 0.005 Thiamin + 0.005 Folate + 0.005 ABEE + 0.005 PAN + 0.005 Na+ + 0.005 Fe2+ => Cofactor Pool | cytosol | - | - | -
Enoyl-CoA hydratase/aldolase | H2O + 4-Coumaroyl-CoA <=> Acetyl-CoA + p-Hydroxybenzaldehyde | cytosol | - | - | -
4-hydroxy-benzyl-alcohol dehydrogenase | NAD + 4-Hydroxy-benzylalcohol <=> NADH + H+ + p-Hydroxybenzaldehyde | cytosol | - | - | -
anteisopentadecanoyl-UDP-glucosyltransferase (monoglucosyl) | UDP-glucose + 1,2-Dianteisopentadecanoyl-sn-glycerol <=> UDP + Monoglucosyl-1,2 dianteisopentadecanoylglycerol | cytosol | - | 645463.3.peg.2774 | -
anteisopentadecanoyl-UDP-glucosyltransferase (diglucosyl) | UDP-glucose + Monoglucosyl-1,2 dianteisopentadecanoylglycerol <=> UDP + Diglucosyl-1,2 dianteisopentadecanoylglycerol | cytosol | - | 645463.3.peg.2774 | -
Deoxylimonate A-ring-lactonohydrolase | H2O + Deoxylimonate <=> H+ + Deoxylimononic acid D-ring-lactone | cytosol | 3.1.1.46 | 645463.3.peg.1572 or 645463.3.peg.558 | -
13-methyl-tetra-decanoyl-ACP:malonyl-[acyl-carrier-protein] C-acyltransferase (decarboxylating) | Malonyl-acyl-carrierprotein- + 13-methyl-tetra-decanoyl-ACP => CO2 + ACP + 15-methyl-3-oxo-hexa-decanoyl-ACP | cytosol | 2.3.1.0 | 645463.3.peg.1084 and 645463.3.peg.1089 | -
rxn03463 | CMP-N-acetylneuraminate + GT1a <=> CMP + H+ + GQ1 | cytosol | 2.4.99.8 | 645463.3.peg.1110 | -
Acylneuraminyl hydrolase | Neu5Ac + GT1b <=> H2O + GQ1 | cytosol | 3.2.1.18 | 645463.3.peg.384 or 645463.3.peg.807 | -
11-methyl-dodecanoyl-ACP:malonyl-[acyl-carrier-protein] C-acyltransferase (decarboxylating) | Malonyl-acyl-carrierprotein- + 11-methyl-dodecanoyl-ACP => CO2 + ACP + 13-methyl-3-oxo-tetra-decanoyl-ACP | cytosol | 2.3.1.0 | 645463.3.peg.1084 and 645463.3.peg.1089 | -
ATP:nucleoside-phosphate phosphotransferase | ATP + Nucleoside phosphate => ADP + NDP | cytosol | 2.7.4.4 | 645463.3.peg.2635 | -
diacylglycerol kinase (n-C14:1) | ATP + 1,2-Diacyl-sn-glycerol ditetradec-7-enoyl => ADP + 1,2-ditetradec-7-enoyl-sn-glycerol 3-phosphate | cytosol | 2.7.1.107 | 645463.3.peg.2487 | -
CDP-diacylglycerol synthetase (n-C14:1) | CTP + 1,2-ditetradec-7-enoyl-sn-glycerol 3-phosphate <=> PPi + H+ + CDP-1,2-ditetradec-7-enoylglycerol | cytosol | 2.7.7.41 | 645463.3.peg.2187 | -
anteisoheptadecanoyl-Diacylglycerol kinase | ATP + 1,2-Dianteisoheptadecanoyl-sn-glycerol => ADP + 1,2-dianteisoheptadecanoyl-sn-glycerol 3-phosphate | cytosol | 2.7.1.107 | 645463.3.peg.2487 | -
anteisoheptadecanoyl-phosphatidate cytidylyltransferase | CTP + 1,2-dianteisoheptadecanoyl-sn-glycerol 3-phosphate <=> PPi + H+ + CDP-1,2-dianteisoheptadecanoylglycerol | cytosol | 2.7.7.41 | 645463.3.peg.2187 | -
O3-acetyl-L-serine:thiosulfate 2-amino-2-carboxyethyltransferase (reducing, L-cysteine-forming) | H2S2O3 + O-Acetyl-L-serine + trdrd => Acetate + H+ + Sulfite + L-Cysteine + trdox | cytosol | 2.5.1.47, 2.5.1.49 | 645463.3.peg.1595 | -
thiazole phosphate synthesis | ATP + L-Tyrosine + L-Cysteine + 1-deoxy-D-xylulose5-phosphate => H2O + CO2 + PPi + AMP + L-Alanine + 2 H+ + 4-Methyl-5--2-phosphoethyl-thiazole + 4-Hydroxy-benzylalcohol | cytosol | - | - | -
Glycine reductase | Phosphate + Glycine + H+ + trdrd <=> H2O + NH3 + Acetylphosphate + trdox | cytosol | 1.21.4.2 | 645463.3.peg.2389 | -
NADH dehydrogenase (menaquinone-8 & 0 protons) | NADH + H+ + Menaquinone 8 => NAD + Menaquinol 8 | cytosol | 1.6.5.3 | 645463.3.peg.1805 or 645463.3.peg.2586 | -
quinone reductase | NADH + H+ + 2-Demethylmenaquinone 8 <=> NAD + 2-Demethylmenaquinol 8 | cytosol | 1.6.5.2, 1.6.5.3 | 645463.3.peg.1805 or 645463.3.peg.2586 | -
rxn02687 | NAD + (R)-Mandelate <=> NADH + H+ + Benzoylformate | cytosol | 1.1.1.379, 1.2.1.- | 645463.3.peg.3276 | -
4-methyl-pentanoyl-ACP:malonyl-[acyl-carrier-protein] C-acyltransferase (decarboxylating) | Malonyl-acyl-carrierprotein- + 4-methyl-pentanoyl-ACP => CO2 + ACP + 6-methyl-3-oxo-heptanoyl-ACP | cytosol | 2.3.1.0 | 645463.3.peg.1084 and 645463.3.peg.1089 | -
anteisoheptadecanoyl-UDP-glucosyltransferase (monoglucosyl) | UDP-glucose + 1,2-Dianteisoheptadecanoyl-sn-glycerol <=> UDP + Monoglucosyl-1,2 dianteisoheptadecanoylglycerol | cytosol | - | 645463.3.peg.2774 | -
anteisoheptadecanoyl-UDP-glucosyltransferase (diglucosyl) | UDP-glucose + Monoglucosyl-1,2 dianteisoheptadecanoylglycerol <=> UDP + Diglucosyl-1,2 dianteisoheptadecanoylglycerol | cytosol | - | 645463.3.peg.2774 | -
reduced-riboflavin:NAD+ oxidoreductase | NADH + 2 H+ + Riboflavin <=> NAD + Reduced riboflavin | cytosol | 1.5.1.30, 1.5.1.41 | 645463.3.peg.704 | -
NAD kinase (dTTP) | NADP + H+ + dTDP => NAD + TTP | cytosol | 2.7.1.23 | 645463.3.peg.971 | -
DNA replication | H2O + 4 ATP + dATP + 0.5 dGTP + 0.5 dCTP + TTP => 4 ADP + 4 Phosphate + PPi + DNA replication | cytosol | - | - | -
lactate oxidation | L-Lactate + Ubiquinone-8 => Pyruvate + Ubiquinol-8 | cytosol | 1.1.2.3 | 645463.3.peg.2218 | -
6-methyl-heptanoyl-ACP:malonyl-[acyl-carrier-protein] C-acyltransferase (decarboxylating) | Malonyl-acyl-carrierprotein- + 6-methyl-heptanoyl-ACP => CO2 + ACP + 8-methyl-3-oxo-nonanoyl-ACP | cytosol | 2.3.1.0 | 645463.3.peg.1084 and 645463.3.peg.1089 | -
isopentadecanoyl-Diacylglycerol kinase | ATP + 1,2-Diisopentadecanoyl-sn-glycerol => ADP + 1,2-diisopentadecanoyl-sn-glycerol 3-phosphate | cytosol | 2.7.1.107 | 645463.3.peg.2487 | -
isopentadecanoyl-phosphatidate cytidylyltransferase | CTP + 1,2-diisopentadecanoyl-sn-glycerol 3-phosphate <=> PPi + H+ + CDP-1,2-diisopentadecanoylglycerol | cytosol | 2.7.7.41 | 645463.3.peg.2187 | -
Biuret amidohydrolase | H2O + H+ + Biuret <=> CO2 + NH3 + Urea | cytosol | 3.5.1.84 | 645463.3.peg.1761 or 645463.3.peg.2631 | -
diacylglycerol kinase (n-C18:1) | ATP + 1,2-Diacyl-sn-glycerol dioctadec-11-enoyl => ADP + 1,2-dioctadec-11-enoyl-sn-glycerol 3-phosphate | cytosol | 2.7.1.107 | 645463.3.peg.2487 | -
CDP-diacylglycerol synthetase (n-C18:1) | CTP + 1,2-dioctadec-11-enoyl-sn-glycerol 3-phosphate <=> PPi + H+ + CDP-1,2-dioctadec-11-enoylglycerol | cytosol | 2.7.7.41 | 645463.3.peg.2187 | -
Taurodeoxycholate amidohydrolase | H2O + Taurodeoxycholate <=> Taurine + Deoxycholate | cytosol | 3.5.1.24 | 645463.3.peg.1562 or 645463.3.peg.955 or 645463.3.peg.956 or 645463.3.peg.957 or 645463.3.peg.969 or 645463.3.peg.118 or 645463.3.peg.1223 or 645463.3.peg.1947 or 645463.3.peg.2238 or 645463.3.peg.2242 or 645463.3.peg.2446 or 645463.3.peg.2784 or 645463.3.peg.2808 or 645463.3.peg.2831 or 645463.3.peg.2833 or 645463.3.peg.2835 or 645463.3.peg.2837 or 645463.3.peg.2840 or 645463.3.peg.2841 or 645463.3.peg.2842 or 645463.3.peg.2845 or 645463.3.peg.1562 or 645463.3.peg.3237 or 645463.3.peg.773 or 645463.3.peg.3485 | -